One subsystem of MacPyrAA_SEED_model (natJimenez/eukaryo_methods), a genome-scale metabolic model of an organism or community that the file does not name: 14 reactions and 6 genes.
The model file names no subsystems; reactions are grouped by the subsystem or pathway that their identifiers have in BiGG, VMH, KEGG or MetaCyc, so a group may be only a fragment of its pathway.

1. Tetrahydrofolate:L-glutamate gamma-ligase (ADP-forming), EC 6.3.2.17
   ATP + L-Glutamate + Tetrahydrofolate -> ADP + Phosphate + H+ + THF-L-glutamate  (cytosol_0)
   Genes: 8857869.g11040.t1 or 9820615.estExt_fgenesh2_pg.C_180055

2. Tetrahydrofolate:L-glutamate gamma-ligase (ADP-forming), EC 6.3.2.17
   ATP + L-Glutamate + Tetrahydrofolate -> ADP + Phosphate + H+ + THF-L-glutamate  (mitochondria_0)
   Genes: 9820615.estExt_fgenesh2_pg.C_180055 or 8857869.g11040.t1

3. chorismate:L-glutamine aminotransferase, EC 2.6.1.85
   L-Glutamine + Chorismate <-> L-Glutamate + ADC  (stroma_0)
   Genes: 5039137.estExt_Genemark4.C_5_t10050 or 5039137.estExt_Genemark4.C_5_t10050

4. Tetrahydrofolate:L-glutamate gamma-ligase (ADP-forming), EC 6.3.2.17
   ATP + L-Glutamate + Tetrahydrofolate -> ADP + Phosphate + H+ + THF-L-glutamate  (stroma_0)
   Genes: 9820615.estExt_fgenesh2_pg.C_180055 or 8857869.g11040.t1

5. aminodeoxychorismate lyase d0, EC 4.1.3.38
   ADC -> Pyruvate + H+ + ABEE  (stroma_0)
   Genes: 9539334.fgenesh2_kg.13__3743__TRINITY_DN6940_c3_g6_i4

6. ATP 2 amino 4 hydroxy 6 hydroxymethyl 7 8 dihydropteridine 6 pyrophosphotransferase m0, EC 2.7.6.3
   ATP + 6-hydroxymethyl dihydropterin -> AMP + H+ + 2-Amino-4-hydroxy-6-hydroxymethyl-7-8-dihydropteridinediphosphate  (mitochondria_0)
   Genes: 1213243.estExt_Genewise1Plus.C_3_t30001 or 9810091.estExt_fgenesh2_pm.C_260071

7. 2 amino 4 hydroxy 6 hydroxymethyl 7 8 dihydropteridine diphosphate 4 aminobenzoate 2 amino 4 hydroxydihydropteridine 6 methenyltransferase m0, EC 2.5.1.15
   ABEE + 2-Amino-4-hydroxy-6-hydroxymethyl-7-8-dihydropteridinediphosphate -> PPi + H+ + Dihydropteroate  (mitochondria_0)
   Genes: 1213243.estExt_Genewise1Plus.C_3_t30001 or 9810091.estExt_fgenesh2_pm.C_260071

8. 7,8-dihydrofolate synthetase, EC 6.3.2.12, 6.3.2.17
   ATP + L-Glutamate + Dihydropteroate -> ADP + Phosphate + H+ + Dihydrofolate  (mitochondria_0)
   Genes: unknown gene

9. 2 amino 4 hydroxy 6 D erythro 1 2 3 trihydroxypropyl 7 8 dihydropteridine glycolaldehyde lyase, EC 4.1.2.25
   Dihydroneopterin <-> Glycolaldehyde + 6-hydroxymethyl dihydropterin  (cytosol_0)
   Genes: unknown gene

10. ATP 2 amino 4 hydroxy 6 hydroxymethyl 7 8 dihydropteridine 6 pyrophosphotransferase, EC 2.7.6.3
   ATP + 6-hydroxymethyl dihydropterin -> AMP + H+ + 2-Amino-4-hydroxy-6-hydroxymethyl-7-8-dihydropteridinediphosphate  (cytosol_0)
   Genes: 9810091.estExt_fgenesh2_pm.C_260071 or 1213243.estExt_Genewise1Plus.C_3_t30001

11. 2 amino 4 hydroxy 6 hydroxymethyl 7 8 dihydropteridine diphosphate 4 aminobenzoate 2 amino 4 hydroxydihydropteridine 6 methenyltransferase, EC 2.5.1.15
   ABEE + 2-Amino-4-hydroxy-6-hydroxymethyl-7-8-dihydropteridinediphosphate -> PPi + H+ + Dihydropteroate  (cytosol_0)
   Genes: 9810091.estExt_fgenesh2_pm.C_260071 or 1213243.estExt_Genewise1Plus.C_3_t30001

12. Dihydroneopterin monophosphate dephosphorylase, EC 3.6.1.-
   Phosphate + Dihydroneopterin <-> H2O + Dihydroneopterin phosphate  (cytosol_0)
   Genes: unknown gene

13. Dihydroneopterin triphosphate pyrophosphatase, EC 3.6.1.-, 3.6.1.67
   H2O + 7,8-Dihydroneopterin 3'-triphosphate -> PPi + 2 H+ + Dihydroneopterin phosphate  (cytosol_0)
   Genes: unknown gene

14. aminodeoxychorismate lyase, EC 4.1.3.38
   ADC -> Pyruvate + H+ + ABEE  (cytosol_0)
   Genes: 9539334.fgenesh2_kg.13__3743__TRINITY_DN6940_c3_g6_i4

Genes: 8857869.g11040.t1, 9820615.estExt_fgenesh2_pg.C_180055, 5039137.estExt_Genemark4.C_5_t10050, 9810091.estExt_fgenesh2_pm.C_260071, 1213243.estExt_Genewise1Plus.C_3_t30001, 9539334.fgenesh2_kg.13__3743__TRINITY_DN6940_c3_g6_i4

Subsystem: Folate biosynthesis